# S-Adenosyl-L-Methionine Biosynthesis (SMP0447398)

Organism: Escherichia coli SE15
Category: Metabolite Pathway / Metabolic
Propagated by homology from SMP0000857

## Summary
S-adenosyl-L-methionine biosynthesis(SAM) is synthesized in the cytosol of the cell from L-methionine and ATP. This reaction is catalyzed by methionine adenosyltransferase. L methione is taken up from the environment through a complex reaction coupled transport and then proceeds too synthesize the s adenosylmethionine through a adenosylmethionine synthase. S-adenosylmethionine then interacts with a hydrogen ion through an adenosylmethionine decarboxylase resulting in a carbon dioxide and a S-adenosyl 3-methioninamine. This compound interacts with a putrescine through a spermidine synthase resulting in a spermidine, a hydrogen ion and a S-methyl-5'-thioadenosine. The latter compound is degraded by interacting with a water molecule through a 5' methylthioadenosine nucleosidase resulting in an adenine and a S-methylthioribose which is then release into the environment

## References
PMID 3316212, PMID 8202364, PMID 9278503, PMID 2666401, PMID 3526348, PMID 9524204, PMID 8941345, PMID 2157212, PMID 8077207, PMID 9097039, PMID 6094561, PMID 8231813, PMID 16738553, PMID 7904973, PMID 12169620, PMID 1459951